A KEGG organism pathway
Organism: Raphidiopsis curvata (Prokaryotes > Bacteria > Cyanobacteriota > Raphidiopsis)
Genes are placed on KEGG's reference pathway by orthology. The organism may not use every step.

[Reactions]
* Acetaldehyde => Acetyl-CoA. Acetaldehyde + CoA + NAD+ <=> Acetyl-CoA + NADH + H+ (R00228, EC 1.2.1.10). Catalysed by acetaldehyde dehydrogenase / alcohol dehydrogenase: NIES932_05620.
* Phenol => 4-Hydroxybenzoate. 4-Hydroxybenzoate <=> Phenol + CO2 (R01238, EC 4.1.1.61). Catalysed by flavin prenyltransferase: NIES932_17520.
* 1-Hydroxymethylnaphthalene => 1-Naphthaldehyde. 1-Hydroxymethylnaphthalene + NAD+ <=> 1-Naphthaldehyde + NADH + H+ (R06917, EC 1.1.1.1). Catalysed by S-(hydroxymethyl)glutathione dehydrogenase / alcohol dehydrogenase: NIES932_28160; acetaldehyde dehydrogenase / alcohol dehydrogenase: NIES932_05620.
* (2-Naphthyl)methanol => 2-Naphthaldehyde. (2-Naphthyl)methanol + NAD+ <=> 2-Naphthaldehyde + NADH + H+ (R06927, EC 1.1.1.1). Catalysed by S-(hydroxymethyl)glutathione dehydrogenase / alcohol dehydrogenase: NIES932_28160; acetaldehyde dehydrogenase / alcohol dehydrogenase: NIES932_05620.

This pathway is Degradation of aromatic compounds - Raphidiopsis curvata.
KEGG pathway rcs01220
Class: Pathway map
